Glycerolipid metabolism in Clostridioides difficile
Subsystem of 1496.897 (emmamglass/PATHGENN), a genome-scale metabolic model of Clostridioides difficile. It holds 8 reactions and 14 genes.
The model file names no subsystems; reactions are grouped by the subsystem or pathway that their identifiers have in BiGG, VMH, KEGG or MetaCyc, so a group may be only a fragment of its pathway.
The model names genes by KEGG entries, such as sals:SLNWT_5536. These are probably homologs, not this organism's own genes.

1. Acyl-Coa:1,2-Diacyl-Sn-Glycerol O-Acyltransferase (rxn06145_c), EC 2.3.1.20
   Triglyceride + CoA ⇌ Acyl-CoA + 1,2-Diacyl-sn-glycerol  (cytosol)
   Genes: sals:SLNWT_5536

2. UDPglucose:1,2-diacylglycerol 3-D-glucosyltransferase (rxn06219_c), EC 2.4.1.157, 2.4.1.336
   UDP-glucose + 1,2-Diacyl-sn-glycerol ⇌ Glcbeta1->3acyl2Gro + UDP  (cytosol)
   Genes: mpz:Marpi_0366 or tnr:Thena_0183 or tur:AT726_09390 or cdf:CD630_13440 or cdf:CD630_00190

3. Diglucosyl diacylglycerol synthase (rxn06671_c), EC 2.4.1.-, 2.4.1.315
   UDP-glucose + Glcbeta1->3acyl2Gro ⇌ Diglucosyl-diacylglycerol + UDP  (cytosol)
   Genes: tur:AT726_09390 or cdf:CD630_13440 or cdf:CD630_00190

4. Phosphatidylglycerol:Membrane-Derived-Oligosaccharide-D-Glucose Glycerophosphotransferase (rxn06850_c), EC 2.7.8.20
   Phosphatidylglycerol + Diglucosyl-diacylglycerol ⇌ Glycerophosphoglycoglycerolipid + 1,2-Diacyl-sn-glycerol  (cytosol)
   Genes: orn:DV701_17895

5. ATP:1,2-diacylglycerol 3-phosphotransferase (rxn06139_c), EC 2.7.1.107
   ATP + 1,2-Diacyl-sn-glycerol ⇌ ADP + H+ + 1,2-diacyl-sn-glycerol 3-phosphate  (cytosol)
   Genes: pdc:CDIF630_02283 or apr:Apre_0330 or cdf:CD630_24390

6. Monoacylglycerol Acylhydrolase (rxn15667_c), EC 3.1.1.23, 3.1.1.79
   Glyceride + H2O ⇌ Carboxylic acid + H+ + Glycerol  (cytosol)
   Genes: pob:LPB03_09055

7. ATP:glycerol 3-phosphotransferase (rxn00615_c), EC 2.7.1.30
   ATP + Glycerol ⇌ ADP + H+ + Glycerol-3-phosphate  (cytosol)
   Genes: cdf:CD630_07410 or cdc:CD196_1250

8. D-Glyceraldehyde:Nad+ Oxidoreductase (rxn32139_c), EC 1.2.1.3
   D-Glyceraldehyde + H2O + NAD → NADH + 2 H+ + Glycerate  (cytosol)
   Genes: cdf:CD630_22060

Genes: mpz:Marpi_0366, tnr:Thena_0183, tur:AT726_09390, cdf:CD630_13440, cdf:CD630_00190, sals:SLNWT_5536, pdc:CDIF630_02283, apr:Apre_0330, cdf:CD630_24390, pob:LPB03_09055, cdf:CD630_07410, cdc:CD196_1250, cdf:CD630_22060, orn:DV701_17895